One subsystem of 367737.6 (emmamglass/PATHGENN), a genome-scale metabolic model of Aliarcobacter butzleri RM4018: 25 reactions and 30 genes.
The model file names no subsystems; reactions are grouped by the subsystem or pathway that their identifiers have in BiGG, VMH, KEGG or MetaCyc, so a group may be only a fragment of its pathway.
Gene identifiers with a prefix, such as abu:Abu_1219, appear to be sequence matches in KEGG and can belong to other species.

reaction | equation | compartment | EC | gene rule | PMID
D-fructose 1,6-diphosphatase | 1,6-di-O-phosphonato-beta-D-fructofuranose + H2O ⇌ 6-O-phosphonato-beta-D-fructofuranose + Phosphate | cytosol | 3.1.3.11 | abu:Abu_1219 | -
RXN-6182 | 6-O-phosphonato-alpha-D-glucopyranose ⇌ 6-O-phosphonato-beta-D-fructofuranose | cytosol | 5.3.1.9 | abu:Abu_0838 | -
Phosphoglucomutase | Glucose-1-phosphate ⇌ D-glucose-6-phosphate | cytosol | 5.4.2.2, 5.4.2.5 | abu:Abu_1764 or scou:SCORR_v1c07590 or abu:Abu_0840 | -
Glucose-6-Phosphate Isomerase | D-glucose-6-phosphate ⇌ beta-D-Glucose 6-phosphate | cytosol | 5.1.3.15, 5.3.1.9 | abu:Abu_0838 | -
Glucose-6-Phosphate Isomerase | beta-D-Glucose 6-phosphate ⇌ D-fructose-6-phosphate | cytosol | 5.3.1.9 | abu:Abu_0838 | -
ALCOHOL-DEHYDROG-RXN | Ethanol + NAD ⇌ Acetaldehyde + NADH + H+ | cytosol | 1.1.1.1, 1.1.1.71 | bthv:CQJ30_07260 | -
Aldehyde Dehydrogenase, Putative / Antiquitin, Putative | H2O + NADP + Acetaldehyde ⇌ NADPH + Acetate + 2 H+ | cytosol | 1.2.1.3, 1.2.1.4, 1.2.1.5 | abu:Abu_0378 | -
Acetyl-Coa Synthetase | ATP + CoA + Acetate → PPi + AMP + Acetyl-CoA + H+ | cytosol | 6.2.1.1 | abu:Abu_1925 | -
pyruvate synthase | 2 Oxidizedferredoxin + CoA + Pyruvate ⇌ Acetyl-CoA + 2 Reducedferredoxin + CO2 + H+ | cytosol | 1.2.7.-, 1.2.7.1 | abu:Abu_0855 or abu:Abu_0856 | -
DIHYDLIPACETRANS-RXN | Dihydrolipoamide + Acetyl-CoA ⇌ CoA + S-Acetyldihydrolipoamide | cytosol | 2.3.1.12 | abu:Abu_1473 | -
2-(alpha-Hydroxyethyl)thiamine diphosphate:lipoamide | Lipoamide + 2-Hydroxyethyl-ThPP ⇌ TPP + S-Acetyldihydrolipoamide | cytosol | 1.2.4.1 | abu:Abu_1472 | -
pyruvate dehydrogenase E1 component alpha subunit | Pyruvate + TPP + H+ → CO2 + 2-Hydroxyethyl-ThPP | cytosol | 1.2.4.1, 2.2.1.6, 4.1.1.1 | abu:Abu_2149 or abu:Abu_1472 or abu:Abu_1157 or abu:Abu_1156 | -
ATP:oxaloacetate carboxy-lyase (transphosphorylating) | ATP + Oxaloacetate ⇌ ADP + CO2 + Phosphoenolpyruvate | cytosol | 4.1.1.49 | abu:Abu_1227 | -
ATP:pyruvate 2-O-phosphotransferase | ADP + Phosphoenolpyruvate + H+ ⇌ ATP + Pyruvate | cytosol | 2.7.1.40 | abu:Abu_0258 | -
Gtp:Oxaloacetate Carboxy-Lyase (Adding Gtp;Phosphoenolpyruvate-Forming) | Oxaloacetate + GTP ⇌ CO2 + GDP + Phosphoenolpyruvate | cytosol | 4.1.1.32 | tbz:BK011_03200 | -
14-3-2-protein | 2-Phospho-D-glycerate ⇌ H2O + Phosphoenolpyruvate | cytosol | 4.2.1.11 | abu:Abu_2240 | -
1,6-Diphosphofructose aldolase | 1,6-di-O-phosphonato-beta-D-fructofuranose ⇌ Glycerone-phosphate + Glyceraldehyde3-phosphate | cytosol | 4.1.2.13 | abu:Abu_0377 | -
Triosephosphate Isomerase | Glyceraldehyde3-phosphate ⇌ Glycerone-phosphate | cytosol | 5.3.1.1 | abu:Abu_2134 | -
3-phosphoglyceraldehyde dehydrogenase | Glyceraldehyde3-phosphate + NAD + Phosphate ⇌ 1,3-Bisphospho-D-glycerate + NADH + H+ | cytosol | 1.2.1.12, 1.2.1.59 | abu:Abu_0140 or abu:Abu_2132 | -
3-PGK | ATP + 3-Phosphoglycerate ⇌ ADP + 1,3-Bisphospho-D-glycerate | cytosol | 2.7.2.3 | abu:Abu_2133 | -
D-glyceraldehyde 3-phosphate:NADP+ oxidoreductase | H2O + NADP + Glyceraldehyde3-phosphate ⇌ NADPH + 2 H+ + 3-Phosphoglycerate | cytosol | 1.2.1.9 | ttr:Tter_1239 | -
2-Phospho-D-glycerate 2,3-phosphomutase | 3-Phosphoglycerate ⇌ 2-Phospho-D-glycerate | cytosol | 5.4.2.1, 5.4.2.11, 5.4.2.12 | kol:Kole_0519 or abu:Abu_1900 or lbw:C3V36_02120 | -
Aldose 1-epimerase | D-Glucose ⇌ beta-D-Glucose | cytosol | 5.1.3.3 | synp:Syn7502_02178 | -
Itp:Oxaloacetate Carboxy-Lyase (Adding Itp; Phosphoenolpyruvate-Forming) | Oxaloacetate + ITP → CO2 + Phosphoenolpyruvate + IDP | cytosol | 4.1.1.32 | tbz:BK011_03200 | -
Enzyme N6-(Dihydrolipoyl)Lysine:Nad+ Oxidoreductase; Dihydrolipoyl Dehydrogenase | Dihydrolipoamide-E + NAD ⇌ Enzyme N6-(lipoyl)lysine + NADH + H+ | cytosol | 1.8.1.4 | abu:Abu_1474 | -

Genes: abu:Abu_0140, abu:Abu_2132, abu:Abu_1219, abu:Abu_2149, abu:Abu_1472, abu:Abu_1157, abu:Abu_1156, abu:Abu_1764, scou:SCORR_v1c07590, abu:Abu_0840, abu:Abu_0855, abu:Abu_0856, bthv:CQJ30_07260, abu:Abu_0838, ttr:Tter_1239, abu:Abu_1227, abu:Abu_1473, abu:Abu_0258, abu:Abu_0377, kol:Kole_0519, abu:Abu_1900, lbw:C3V36_02120, synp:Syn7502_02178, tbz:BK011_03200, abu:Abu_1474, abu:Abu_2133, abu:Abu_2134, abu:Abu_1925, abu:Abu_0378, abu:Abu_2240

Subsystem: Glycolysis / Gluconeogenesis